# 2-Oxocarboxylic acid metabolism - Vidua chalybeata (village indigobird)
KEGG pathway vcha01210
Organism: Vidua chalybeata (village indigobird) (Eukaryotes > Animals > Birds > Passeriformes)
Derived from the reference map by orthology, which does not show that the pathway is active here.
Only part of this genome's gene assignments is listed here.
Class: Pathway map

[Citrate cycle, first carbon oxidation, oxaloacetate => 2-oxoglutarate (module M00010, complete in this genome)]
1) Oxaloacetate + Acetyl-CoA => Citrate. Reaction R00351.
2) Citrate => Isocitrate. Citrate <=> cis-Aconitate + H2O (R01325, EC 4.2.1.3). Catalysed by aconitate hydratase: ACO2 (128787918), ACO1 (128802500). Then: Isocitrate <=> cis-Aconitate + H2O (R01900, EC 4.2.1.3). Catalysed by aconitate hydratase: ACO2, ACO1. Alternatively: Citrate <=> Isocitrate (R01324, EC 4.2.1.3). Catalysed by aconitate hydratase: ACO2, ACO1.
3) Isocitrate => 2-Oxoglutarate. Isocitrate + NADP+ <=> Oxalosuccinate + NADPH + H+ (R01899, EC 1.1.1.42). Catalysed by isocitrate dehydrogenase: IDH1 (128790830), IDH2 (128794440). Then: Oxalosuccinate <=> 2-Oxoglutarate + CO2 (R00268, EC 1.1.1.42). Catalysed by isocitrate dehydrogenase: IDH1, IDH2. Alternatively: Isocitrate + NADP+ <=> 2-Oxoglutarate + CO2 + NADPH + H+ (R00267, EC 1.1.1.42). Catalysed by isocitrate dehydrogenase: IDH1, IDH2. Alternatively: Isocitrate + NAD+ <=> 2-Oxoglutarate + CO2 + NADH + H+ (R00709, EC 1.1.1.41). Catalysed by isocitrate dehydrogenase (NAD+): IDH3B (128787596), IDH3A (128794500), IDH3G (128801880).

[Further reactions]
N-Acetylornithine => L-Ornithine. N-Acetylornithine + H2O <=> Acetate + L-Ornithine (R00669, EC 3.5.1.14). Catalysed by aminoacylase: ACY1 (128793983).
Links 2-Oxoglutarate + L-Phenylalanine and L-Glutamate + Phenylpyruvate. L-Phenylalanine + 2-Oxoglutarate <=> Phenylpyruvate + L-Glutamate (R00694, EC 2.6.1.1). Catalysed by aspartate aminotransferase, mitochondrial: GOT2 (128793489).
Links 2-Oxoglutarate + L-Tyrosine and L-Glutamate + 3-(4-Hydroxyphenyl)pyruvate. L-Tyrosine + 2-Oxoglutarate <=> 3-(4-Hydroxyphenyl)pyruvate + L-Glutamate (R00734, EC 2.6.1.1). Catalysed by aspartate aminotransferase, mitochondrial: GOT2.
2-Oxoglutarate => Succinyl-CoA. 2-Oxoglutarate + CoA + NAD+ <=> Succinyl-CoA + CO2 + NADH + H+ (R08549, EC 1.2.1.105). Catalysed by 2-oxoglutarate dehydrogenase E1 component: OGDHL (128791583), OGDH (128801022); dihydrolipoyl dehydrogenase: DLD (128788346); 2-oxoglutarate dehydrogenase E2 component (dihydrolipoamide succinyltransferase): DLST (128789254).
2-Oxoadipate => Glutaryl-CoA. 2-Oxoadipate + CoA + NAD+ <=> Glutaryl-CoA + CO2 + NADH + H+ (R01933, EC 1.2.1.-). Catalysed by dihydrolipoyl dehydrogenase: DLD; 2-oxoglutarate dehydrogenase E2 component (dihydrolipoamide succinyltransferase): DLST; 2-oxoadipate dehydrogenase E1 component: DHTKD1 (128788088).
2-Oxoadipate <=> L-2-Aminoadipate. L-2-Aminoadipate + 2-Oxoglutarate <=> 2-Oxoadipate + L-Glutamate (R01939, EC 2.6.1.39). Catalysed by kynurenine/2-aminoadipate aminotransferase: AADAT (128786877).
Pyruvate => Acetyl-CoA. Pyruvate + CoA + NAD+ <=> Acetyl-CoA + CO2 + NADH + H+ (R00209, EC 1.2.1.104). Catalysed by pyruvate dehydrogenase E1 component subunit beta: PDHB (128793959); dihydrolipoyl dehydrogenase: DLD; pyruvate dehydrogenase E2 component (dihydrolipoyllysine-residue acetyltransferase): DLAT (128799144).
3-Methyl-2-oxobutanoic acid => 2-Methylpropanoyl-CoA. 3-Methyl-2-oxobutanoic acid + CoA + NAD+ <=> 2-Methylpropanoyl-CoA + CO2 + NADH + H+ (R01210, EC 1.2.1.25). Catalysed by 2-oxoisovalerate dehydrogenase E1 component subunit alpha: BCKDHA (128802264); dihydrolipoyl dehydrogenase: DLD; 2-oxoisovalerate dehydrogenase E2 component (dihydrolipoyl transacylase): DBT (128792557).
2-Oxobutanoate <=> (S)-2-Aminobutanoate. L-Alanine + 2-Oxobutanoate <=> Pyruvate + (S)-2-Aminobutanoate (R10992, EC 2.6.1.44). Catalysed by alanine-glyoxylate transaminase / (R)-3-amino-2-methylpropionate-pyruvate transaminase: AGXT2 (128781981).
(S)-3-Methyl-2-oxopentanoic acid => (S)-2-Methylbutanoyl-CoA. (S)-3-Methyl-2-oxopentanoic acid + CoA + NAD+ <=> (S)-2-Methylbutanoyl-CoA + CO2 + NADH + H+ (R03171, EC 1.2.1.25). Catalysed by 2-oxoisovalerate dehydrogenase E1 component subunit alpha: BCKDHA; dihydrolipoyl dehydrogenase: DLD; 2-oxoisovalerate dehydrogenase E2 component (dihydrolipoyl transacylase): DBT.
Oxaloacetate <=> L-Aspartate. L-Aspartate + 2-Oxoglutarate <=> Oxaloacetate + L-Glutamate (R00355, EC 2.6.1.1). Catalysed by aspartate aminotransferase, mitochondrial: GOT2.
4-Methyl-2-oxopentanoate => 3-Methylbutanoyl-CoA. 4-Methyl-2-oxopentanoate + CoA + NAD+ <=> 3-Methylbutanoyl-CoA + CO2 + NADH + H+ (R01651, EC 1.2.1.25). Catalysed by 2-oxoisovalerate dehydrogenase E1 component subunit alpha: BCKDHA; dihydrolipoyl dehydrogenase: DLD; 2-oxoisovalerate dehydrogenase E2 component (dihydrolipoyl transacylase): DBT.
L-Alanine <=> Pyruvate. L-Alanine + Glyoxylate <=> Pyruvate + Glycine (R00369, EC 2.6.1.44). Catalysed by alanine-glyoxylate transaminase / (R)-3-amino-2-methylpropionate-pyruvate transaminase: AGXT2; alanine-glyoxylate transaminase / serine-glyoxylate transaminase / serine-pyruvate transaminase: AGXT (128792853).

[Modules complete in this genome]
Lysine degradation, lysine => saccharopine => acetoacetyl-CoA (M00032)
Citrate cycle, first carbon oxidation, oxaloacetate => 2-oxoglutarate (M00010)
